One subsystem of AGORA2 Rahnella aquatilis HX2, a genome-scale metabolic model of Rahnella aquatilis HX2, version 2.01: 3 reactions and 8 genes.

- Malonate + H+ → Acetate + CO2 in the cytosol. Malonate decarboxylase (EC 4.1.1.89), encoded by unknown genes and Q7S_RS01135 and Q7S_RS01150 and Q7S_RS01155 and unknown gene and Q7S_RS01145.
- NADP+ + Protein dithiol ⇌ H+ + NADPH + Protein disulfide in the cytosol. NADPH protein-disulfide oxidoreductase, encoded by Q7S_RS01995.
- H2O + Peptide-L-methionine + Oxidized thioredoxin ⇌ Peptide-L-methionine (R)-S-oxide + Reduced thioredoxin in the cytosol. Peptide-methionine thioredoxin-disulfide S-oxidoreductase, encoded by Q7S_RS23380 or Q7S_RS24320 or Q7S_RS10345.

Genes: Q7S_RS01135, Q7S_RS01150, Q7S_RS01155, Q7S_RS01145, Q7S_RS01995, Q7S_RS23380, Q7S_RS24320, Q7S_RS10345

Subsystem: Others